47839.7 (emmamglass/ProbioticsAndWomensHealth): D-Alanine metabolism
Organism: Mycobacterium triplex
3 reactions and 5 genes.
The model file names no subsystems; reactions are grouped by the subsystem or pathway that their identifiers have in BiGG, VMH, KEGG or MetaCyc, so a group may be only a fragment of its pathway.
Identifiers like mfj:MFLOJ_24530 are KEGG genes, often of other species, which seem to stand in for this genome's matching genes.

1. ALAR (rxn38030_c), EC 5.1.1.1
   L-Alanine <-> D-Alanine  (cytosol)
   Genes: mfj:MFLOJ_24530 or rrs:RoseRS_2559 or cbq:AL705_02610

2. D-Alanine:poly(ribitol phosphate) ligase (AMP-forming) (rxn06227_c), EC 6.1.1.13
   D-Alanine + (Ribitol phosphate)n + ATP <-> O-D-Alanyl-poly(ribitol phosphate) + PPi + AMP + H+  (cytosol)
   Genes: mxe:MYXE_01120

3. ALAALAr (rxn38070_c), EC 6.3.2.4
   ATP + 2 D-Alanine -> ADP + Phosphate + H+ + Ala-Ala  (cytosol)
   Genes: mfj:MFLOJ_17130